De Novo Triacylglycerol Biosynthesis TG(10:0/i-24:0/i-15:0) (SMP0032401, PW033300)

Organism: Homo sapiens
Category: Metabolite Pathway / Metabolic

Description:
A triglyceride (TG, triacylglycerol, TAG, or triacylglyceride) is an ester derived from glycerol and three fatty acids. Triglycerides are the main constituents of body fat in humans and other animals, as well as vegetable fat. They are also present in the blood to enable the bidirectional transference of adipose fat and blood glucose from the liver, and are a major component of human skin oils. (Wikipedia) De novo biosynthesis of triglycerides is also known as the phosphatidic acid pathway, and it is mainly associated with the liver and adipose tissue. All membrane-localized enzymes are coloured dark green in the image. First, dihydroxyacetone phosphate (or glycerone phosphate) from glycolysis is used by the cytosolic enzyme glycerol-3-phosphate dehydrogenase [NAD(+)] to synthesize sn-glycerol 3-phosphate. Second, the mitochondrial outer membrane enzyme glycerol-3-phosphate acyltransferase esterifies an acyl-group to the sn-1 position of sn-glycerol 3-phosphate to form 1-acyl-sn-glycerol 3-phosphate (lysophosphatidic acid or LPA). The next three steps are localized to the endoplasmic reticulum membrane. The enzyme 1-acyl-sn-glycerol-3-phosphate acyltransferase converts LPA into phosphatidic acid (1,2-diacyl-sn-glycerol 3-phosphate) by esterifying an acyl-group to the sn-2 position of the glycerol backbone. Next, magnesium-dependent phosphatidate phosphatase catalyzes the conversion of phosphatidic acid into diacylglycerol. Last, the enzyme diacylglycerol O-acyltransferase synthesizes triacylglycerol from diacylglycerol and a fatty acyl-CoA.

Reactions and transport:
1. NADH + Dihydroxyacetone phosphate + Hydrogen Ion => NAD + Glycerol 3-phosphate; catalysed by Glycerol-3-phosphate dehydrogenase [NAD(+)], cytoplasmic (GPD1)
2. Decanoyl-CoA + Glycerol 3-phosphate => Coenzyme A + LPA(10:0/0:0); catalysed by Glycerol-3-phosphate acyltransferase 1, mitochondrial (GPAM)
3. Isotetracosanoyl-CoA + LPA(10:0/0:0) => Coenzyme A + PA(10:0/i-24:0); catalysed by 1-acyl-sn-glycerol-3-phosphate acyltransferase alpha (AGPAT1)
4. Water + PA(10:0/i-24:0) => DG(10:0/i-24:0/0:0) + Phosphate; catalysed by Phosphatidate phosphatase LPIN1 (LPIN1)
5. DG(10:0/i-24:0/0:0) + Isopentadecanoyl-CoA => Coenzyme A + TG(10:0/i-24:0/i-15:0); catalysed by Diacylglycerol O-acyltransferase 1 (DGAT1)

Linked pathways:
Glycolysis via Dihydroxyacetone phosphate

Proteins:
Glycerol-3-phosphate acyltransferase 1, mitochondrial (GPAM, Q9HCL2); Glycerol-3-phosphate dehydrogenase [NAD(+)], cytoplasmic (GPD1, P21695); 1-acyl-sn-glycerol-3-phosphate acyltransferase alpha (AGPAT1, Q99943); Diacylglycerol O-acyltransferase 1 (DGAT1, O75907); Phosphatidate phosphatase LPIN1 (LPIN1, Q14693)

Metabolites:
Coenzyme A; DG(10:0/i-24:0/0:0); Decanoyl-CoA; Dihydroxyacetone phosphate; Glycerol 3-phosphate; Hydrogen Ion; Isopentadecanoyl-CoA; Isotetracosanoyl-CoA; LPA(10:0/0:0); NAD; NADH; PA(10:0/i-24:0); Phosphate; TG(10:0/i-24:0/i-15:0); Water

References:
PMID 18238778, PMID 21873652, PMID 16214399, PMID 8944226, PMID 24549054, PMID 7772607, PMID 14702039, PMID 17974005